Lactobacillus salivarius SMXD51 (Tjmoutinho/Lactobacillus): D-Glutamine and D-glutamate metabolism
Organism: Ligilactobacillus salivarius SMXD51
3 reactions and 3 genes.
The model file names no subsystems; reactions are grouped by the subsystem or pathway that their identifiers have in BiGG, VMH, KEGG or MetaCyc, so a group may be only a fragment of its pathway.

1. glutamate racemase, EC 5.1.1.3
   L-Glutamate <-> D-Glutamate  (cytosol)
   Genes: 1108963_._3_._peg_._1758 or 1108963_._3_._peg_._1781

2. UDP-N-acetylmuramoyl-L-alanine:D-glutamate ligase(ADP-forming), EC 6.3.2.9
   ATP + D-Glutamate + UDP-N-acetylmuramoyl-L-alanine -> ADP + Phosphate + H+ + UDP-N-acetylmuramoyl-L-alanyl-D-glutamate  (cytosol)
   Genes: 1108963_._3_._peg_._746

3. UDP-N-acetylmuramate:L-alanine ligase (ADP-forming), EC 6.3.2.8
   ATP + L-Alanine + UDP-MurNAc -> ADP + Phosphate + H+ + UDP-N-acetylmuramoyl-L-alanine  (cytosol)

Genes: 1108963_._3_._peg_._746, 1108963_._3_._peg_._1758, 1108963_._3_._peg_._1781